guanine and guanosine salvage in an organism or community that the file does not name
Subsystem of B_thetaiotaomicron_VPI5482 (cumbof/muODE), a genome-scale metabolic model of an organism or community that the file does not name. It holds 18 reactions and 4 genes.

- Phosphate + Adenosine ⇌ Adenine + Ribose 1-phosphate in the cytosol. Adenosine:phosphate alpha-D-ribosyltransferase (EC 2.4.2.1), encoded by NC_004663_1_1929 or NC_004663_1_4502.
- PRPP + Adenine → H+ + AMP + PPi in the cytosol. AMP:diphosphate phospho-D-ribosyltransferase (EC 2.4.2.7), encoded by NC_004663_1_3350.
- Phosphate + Deoxyadenosine ⇌ Adenine + deoxyribose-1-phosphate in the cytosol. Deoxyadenosine:orthophosphate ribosyltransferase (EC 2.4.2.1), encoded by NC_004663_1_1929 or NC_004663_1_4502.
- Phosphate + Deoxyguanosine ⇌ Guanine + deoxyribose-1-phosphate in the cytosol. Deoxyguanosine:orthophosphate ribosyltransferase (EC 2.4.2.1), encoded by NC_004663_1_1929 or NC_004663_1_4502.
- PRPP + Guanine → H+ + PPi + GMP in the cytosol. GMP:diphosphate 5-phospho-alpha-D-ribosyltransferase (EC 2.4.2.22), encoded by NC_004663_1_3350.
- Phosphate + Guanosine ⇌ Ribose 1-phosphate + Guanine in the cytosol. guanosine:phosphate alpha-D-ribosyltransferase (EC 2.4.2.1), encoded by NC_004663_1_1929 or NC_004663_1_4502.
- Phosphate + Inosine ⇌ Ribose 1-phosphate + HYXN in the cytosol. inosine:phosphate alpha-D-ribosyltransferase (EC 2.4.2.1), encoded by NC_004663_1_1929 or NC_004663_1_4502.
- PRPP + HYXN → H+ + PPi + IMP in the cytosol. IMP:diphosphate phospho-D-ribosyltransferase (EC 2.4.2.8), no gene assigned.
- Phosphate + Deoxyinosine ⇌ HYXN + deoxyribose-1-phosphate in the cytosol. Deoxyinosine:orthophosphate ribosyltransferase (EC 2.4.2.1), encoded by NC_004663_1_1929 or NC_004663_1_4502.
- Phosphate + Deoxyuridine ⇌ Uracil + deoxyribose-1-phosphate in the cytosol. deoxyuridine:orthophosphate 2-deoxy-D-ribosyltransferase (EC 2.4.2.1), encoded by NC_004663_1_1929 or NC_004663_1_4502.
- Phosphate + Nebularine ⇌ Ribose 1-phosphate + Purine in the cytosol. purine-nucleoside:phosphate ribosyltransferase (EC 2.4.2.1), encoded by NC_004663_1_1929 or NC_004663_1_4502.
- Phosphate + N-Ribosylnicotinamide → H+ + Ribose 1-phosphate + Nicotinamide in the cytosol. N-Ribosylnicotinamide:orthophosphate ribosyltransferase (EC 2.4.2.1), encoded by NC_004663_1_1929 or NC_004663_1_4502.
- Phosphate + Nicotinate D-ribonucleoside → H+ + Ribose 1-phosphate + Niacin in the cytosol. Nicotinate D-ribonucleoside:orthophosphate ribosyltransferase (EC 2.4.2.1), encoded by NC_004663_1_1929 or NC_004663_1_4502.
- Phosphate + Xanthosine → Ribose 1-phosphate + XAN in the cytosol. Xanthosine:orthophosphate ribosyltransferase (EC 2.4.2.1), encoded by NC_004663_1_1929 or NC_004663_1_4502.
- PRPP + XAN → H+ + PPi + XMP in the cytosol. XMP:pyrophosphate phosphoribosyltransferase (EC 2.4.2.22), encoded by NC_004663_1_435.
- PRPP + Mercaptopurine ⇌ PPi + 6-Thioinosine 5'-monophosphate in the cytosol. 6-thioinosine 5'-monophosphate:diphosphate phospho-D-ribosyltransferase (EC 2.4.2.8), no gene assigned.
- PRPP + 6-Methylmercaptopurine → PPi + 6-Methylthioinosine-5'-monophosphate in the cytosol. 6-methylthiopurine 5'-monophosphate ribonucleotide:diphosphate phospho-D-ribosyltransferase (EC 2.4.2.8), no gene assigned.
- PRPP + Thioguanine ⇌ PPi + 6-Thioguanosine monophosphate in the cytosol. 6-thioguanosine monophosphate:diphosphate phospho-D-ribosyltransferase (EC 2.4.2.8), no gene assigned.